One subsystem of AGORA 1.03 Bacillus cereus G9842, a genome-scale metabolic model of Bacillus cereus G9842: 9 reactions and 9 genes.

1. Acetyl-L,L-diaminopimelate aminotransferase
   2-Oxoglutarate + N6-Acetyl-LL-2,6-diaminoheptanedioate ⇌ N Acetyl L 2 amino 6 oxopimelate + L-glutamate(1-)  (cytosol)
   Genes: 6666666.58845.peg.4038

2. N-acetyl-L,L-diaminopimelate deacetylase irreversible
   Water + N6-Acetyl-LL-2,6-diaminoheptanedioate → LL-2,6-Diaminoheptanedioate + acetate  (cytosol)
   Genes: 6666666.58845.peg.4006

3. diaminopimelate epimerase, EC 5.1.1.7
   LL-2,6-Diaminoheptanedioate ⇌ meso-2,6-Diaminoheptanedioate  (cytosol)
   Genes: 6666666.58845.peg.4962

4. diaminopimelate decarboxylase, EC 4.1.1.20
   meso-2,6-Diaminoheptanedioate + proton → carbon dioxide + L-lysinium(1+)  (cytosol)
   Genes: 6666666.58845.peg.1321

5. Lysine 2,3-aminomutase (EC 5.4.3.2)
   L-lysinium(1+) ⇌ (3S)-3,6-Diaminohexanoate  (cytosol)
   Genes: 6666666.58845.peg.2141

6. lysine decarboxylase, EC 4.1.1.18
   proton + L-lysinium(1+) → 1,5-Diaminopentane + carbon dioxide  (cytosol)
   Genes: 6666666.58845.peg.26 or 6666666.58845.peg.3988

7. dihydrodipicolinate synthase
   L-Aspartate 4-semialdehyde + pyruvate → 2,3-Dihydrodipicolinate + 2 Water + proton  (cytosol)
   Genes: 6666666.58845.peg.3767

8. dihydrodipicolinate reductase (NADPH), EC 1.3.1.26
   2,3-Dihydrodipicolinate + proton + Nicotinamide adenine dinucleotide phosphate - reduced → Nicotinamide adenine dinucleotide phosphate + 2,3,4,5-Tetrahydrodipicolinate  (cytosol)
   Genes: 6666666.58845.peg.1434

9. L-2-Amino-6-oxopimelate conversion to 2,3,4,5-Tetrahydrodipicolinate (spontaneous)
   L-2-Amino-6-oxopimelate → Water + proton + 2,3,4,5-Tetrahydrodipicolinate  (cytosol)

Genes: 6666666.58845.peg.4038, 6666666.58845.peg.4006, 6666666.58845.peg.1321, 6666666.58845.peg.4962, 6666666.58845.peg.1434, 6666666.58845.peg.3767, 6666666.58845.peg.2141, 6666666.58845.peg.26, 6666666.58845.peg.3988

Subsystem: Lysine metabolism